bin2_SPAdes_re-assembly_contigs.fa_assembly.RAST.mdl (vicru93/Community-scale-metabolic-modelling-in-AD): Fructose and mannose metabolism
Organism: an organism or community that the file does not name
5 reactions and 9 genes.
The model file names no subsystems; reactions are grouped by the subsystem or pathway that their identifiers have in BiGG, VMH, KEGG or MetaCyc, so a group may be only a fragment of its pathway.

1. D-Fructose 1-phosphate D-glyceraldehyde-3-phosphate-lyase, EC 4.1.2.13
   D-fructose-1-phosphate <-> Glycerone-phosphate + D-Glyceraldehyde  (cytosol)
   Genes: bin2_SPAdes_re-assembly_contigs.fa_assembly.RAST.CDS.281_mRNA and bin2_SPAdes_re-assembly_contigs.fa_assembly.RAST.CDS.281

2. L-Rhamnulose-1-phosphate lactaldehyde-lyase, EC 4.1.2.19
   L-Rhamnulose 1-phosphate <-> Glycerone-phosphate + L-Lactaldehyde  (cytosol)
   Genes: bin2_SPAdes_re-assembly_contigs.fa_assembly.RAST.CDS.763 and bin2_SPAdes_re-assembly_contigs.fa_assembly.RAST.CDS.763_mRNA

3. D-Mannose 6-phosphate 1,6-phosphomutase, EC 5.4.2.8
   D-mannose-6-phosphate <-> D-Mannose1-phosphate  (cytosol)
   Genes: bin2_SPAdes_re-assembly_contigs.fa_assembly.RAST.CDS.1545_mRNA and bin2_SPAdes_re-assembly_contigs.fa_assembly.RAST.CDS.1746 and bin2_SPAdes_re-assembly_contigs.fa_assembly.RAST.CDS.1545

4. GTP:alpha-D-mannose-1-phosphate guanylyltransferase, EC 2.7.7.13
   GTP + D-Mannose1-phosphate -> PPi + GDP-mannose  (cytosol)
   Genes: bin2_SPAdes_re-assembly_contigs.fa_assembly.RAST.CDS.391 and bin2_SPAdes_re-assembly_contigs.fa_assembly.RAST.CDS.391_mRNA

5. GDP:D-mannose-1-phosphate guanylyltransferase, EC 2.7.7.22
   GDP + D-Mannose1-phosphate -> Phosphate + GDP-mannose  (cytosol)
   Genes: bin2_SPAdes_re-assembly_contigs.fa_assembly.RAST.CDS.391 and bin2_SPAdes_re-assembly_contigs.fa_assembly.RAST.CDS.391_mRNA

Genes: bin2_SPAdes_re-assembly_contigs.fa_assembly.RAST.CDS.391, bin2_SPAdes_re-assembly_contigs.fa_assembly.RAST.CDS.391_mRNA, bin2_SPAdes_re-assembly_contigs.fa_assembly.RAST.CDS.281_mRNA, bin2_SPAdes_re-assembly_contigs.fa_assembly.RAST.CDS.281, bin2_SPAdes_re-assembly_contigs.fa_assembly.RAST.CDS.763, bin2_SPAdes_re-assembly_contigs.fa_assembly.RAST.CDS.763_mRNA, bin2_SPAdes_re-assembly_contigs.fa_assembly.RAST.CDS.1545_mRNA, bin2_SPAdes_re-assembly_contigs.fa_assembly.RAST.CDS.1746, bin2_SPAdes_re-assembly_contigs.fa_assembly.RAST.CDS.1545